thiamine salvage II in an organism or community that the file does not name
Subsystem of bin_067 (David-Lee86/min-com-choc), a genome-scale metabolic model of an organism or community that the file does not name. It holds 3 reactions and 3 genes.

1. ATP:4-methyl-5-(2-hydroxyethyl)-thiazole 2-phosphotransferase
   ATP + 5-(2-hydroxyethyl)-4-methylthiazole => H+ + ADP + 4-methyl-5-(2-phosphooxyethyl)thiazole  (cytosol)
   Genes: (bin_067_contig8_232867_233025_-) or (bin_067_contig8_232237_232788_-)

2. 2-Methyl-4-amino-5-hydroxymethylpyrimidine-diphosphate:4-methyl-5-
   4-methyl-5-(2-phosphooxyethyl)thiazole + 4-amino-2-methyl-5-(diphosphooxymethyl)pyrimidine + H+ => thiamine phosphate + diphosphate  (cytosol)
   Genes: bin_067_contig8_233110_233670_-

3. ATP:thiamin-phosphate phosphotransferase
   thiamine phosphate + ATP => thiamine diphosphate + ADP  (cytosol)